Path2Models BMID000000142505: Galactose metabolism
Organism: Brachyspira pilosicoli WesB
24 reactions and 15 genes.
The model assigns no subsystems; reactions are grouped by the KEGG pathway of their KEGG reaction, so a group may be only a fragment of its pathway. Arrows are two-way because the pipeline did not curate directions.

1. alpha-D-Glucose 1-phosphate 1,6-phosphomutase, EC 5.4.2.10, 5.4.2.2, 5.4.2.5, 5.4.2.6, 5.4.2.8
   alpha-D-glucose 6-phosphate(2-) <=> alpha-D-glucose 1-phosphate(2-)  (intracellular)
   Genes: WESB_2585

2. UDP-glucose:alpha-D-galactose-1-phosphate uridylyltransferase, EC 2.7.7.12
   alpha-D-galactose 1-phosphate(2-) + UDP-D-glucose(2-) <=> alpha-D-glucose 1-phosphate(2-) + UDP-alpha-D-galactose  (intracellular)
   Genes: WESB_1525 or WESB_2058

3. UDP-glucose 4-epimerase, EC 5.1.3.2
   UDP-D-glucose(2-) <=> UDP-alpha-D-galactose  (intracellular)
   Genes: WESB_0606 or WESB_1724

4. UTP:alpha-D-galactose-1-phosphate uridylyltransferase, EC 2.7.7.10
   H(+) + diphosphate(3-) + UDP-alpha-D-galactose <=> H(+) + UTP (3-) + alpha-D-galactose 1-phosphate(2-)  (intracellular)
   Genes: WESB_1525 or WESB_2058

5. ATP:D-galactose 1-phosphotransferase, EC 2.7.1.6
   H(+) + alpha-D-galactose 1-phosphate(2-) + ADP <=> ATP + D-galactopyranose  (intracellular)
   Genes: WESB_0135 or WESB_1310

6. R03634, EC 3.2.1.22
   raffinose + D-galactopyranose <=> stachyose + H2O  (intracellular)
   Genes: WESB_1069 or WESB_1094

7. Stachyose fructohydrolase, EC 3.2.1.26
   stachyose + H2O <=> beta-D-fructofuranose + manninotriose  (intracellular)
   Genes: WESB_2282

8. R05549, EC 3.2.1.22
   melibiose + D-galactopyranose <=> manninotriose + H2O  (intracellular)
   Genes: WESB_1069 or WESB_1094

9. sucrose glucohydrolase, EC 3.2.1.10, 3.2.1.20, 3.2.1.26, 3.2.1.48
   sucrose + H2O <=> beta-D-fructofuranose + D-glucopyranose  (intracellular)
   Genes: WESB_2480

10. Raffinose fructohydrolase, EC 3.2.1.26
   H2O + raffinose <=> melibiose + beta-D-fructofuranose  (intracellular)
   Genes: WESB_2282

11. melibiose galactohydrolase, EC 3.2.1.20, 3.2.1.22
   melibiose + H2O <=> D-glucopyranose + D-galactopyranose  (intracellular)
   Genes: WESB_1069 or WESB_1094

12. Raffinose galactohydrolase, EC 3.2.1.22
   H2O + raffinose <=> sucrose + D-galactopyranose  (intracellular)
   Genes: WESB_1069 or WESB_1094

13. Galactosylglycerol galactohydrolase, EC 3.2.1.22
   H2O + 3-beta-D-galactosyl-sn-glycerol <=> alditol + D-galactopyranose  (intracellular)
   Genes: WESB_1069 or WESB_1094

14. Epimelibiose galactohydrolase, EC 3.2.1.22
   H2O + Epimelibiose <=> D-mannopyranose + D-galactopyranose  (intracellular)
   Genes: WESB_1069 or WESB_1094

15. Melibiitol galactohydrolase, EC 3.2.1.22
   H2O + 1-O-β-D-glucopyranosyl-D-mannitol <=> D-glucitol + D-galactopyranose  (intracellular)
   Genes: WESB_1069 or WESB_1094

16. 3-O-alpha-D-Galactosyl-1D-myo-inositol galactohydrolase, EC 3.2.1.22
   H2O + alpha-D-galactosyl-(1->3)-1D-myo-inositol <=> myo-inositol + D-galactopyranose  (intracellular)
   Genes: WESB_1069 or WESB_1094

17. UTP:D-Tagatose 6-phosphate 1-phosphotransferase, EC 2.7.1.11
   2 H(+) + D-tagatose 1,6-bisphosphate + UDP <=> UTP (3-) + D-tagatofuranose 6-phosphate(2-)  (intracellular)
   Genes: WESB_2220

18. ATP:D-tagatose-6-phosphate 1-phosphotransferase, EC 2.7.1.11, 2.7.1.144, 2.7.1.145, 2.7.1.56
   H(+) + D-tagatose 1,6-bisphosphate + ADP <=> ATP + D-tagatofuranose 6-phosphate(2-)  (intracellular)
   Genes: WESB_2220

19. CTP:D-Tagatose 6-phosphate 1-phosphotransferase, EC 2.7.1.11
   2 H(+) + D-tagatose 1,6-bisphosphate + CDP <=> CTP(3-) + D-tagatofuranose 6-phosphate(2-)  (intracellular)
   Genes: WESB_2220

20. ITP:D-Tagatose 6-phosphate 1-phosphotransferase, EC 2.7.1.11
   2 H(+) + D-tagatose 1,6-bisphosphate + IDP <=> ITP(3-) + D-tagatofuranose 6-phosphate(2-)  (intracellular)
   Genes: WESB_2220

21. ATP:alpha-D-glucose 6-phosphotransferase, EC 2.7.1.1, 2.7.1.2
   H(+) + alpha-D-glucose 6-phosphate(2-) + ADP <=> ATP + alpha-D-glucose  (intracellular)
   Genes: WESB_0579

22. alpha-D-Glucose 6-phosphate phosphohydrolase, EC 3.1.3.9
   H2O + alpha-D-glucose 6-phosphate(2-) <=> phosphate + alpha-D-glucose  (intracellular)
   Genes: WESB_0579

23. Protein-N(pai)-phosphohistidine:N-Acetyl-D-galactosamine N(pai)-phosphotransferase, EC 2.7.1.69
   2 H(+) + Protein histidine + N-acetyl-D-galactosamine 6-phosphate <=> N-acetyl-D-galactosamine + Protein N(pi)-phospho-L-histidine  (intracellular)
   Genes: WESB_1270

24. Protein-N(pai)-phosphohistidine:D-Galactosamine N(pai)-phosphotransferase, EC 2.7.1.69
   2 H(+) + D-galactosamine 6-phosphate + Protein histidine <=> Protein N(pi)-phospho-L-histidine + D-Chondrosamine  (intracellular)
   Genes: WESB_1271

Genes: WESB_2585, WESB_0579, WESB_1069, WESB_1094, WESB_2220, WESB_2282, WESB_2480, WESB_0606, WESB_1724, WESB_1525, WESB_2058, WESB_0135, WESB_1310, WESB_1270, WESB_1271